One subsystem of Casini2022 - Methanothermobacter thermautotrophicus Z-245 (zoey-rw/soil_microbe_GEMs), a genome-scale metabolic model of Methanothermobacter thermautotrophicus: 9 reactions.

reaction | equation | compartment | EC | gene rule | PMID
Caldarchaeol synthesis | 2 saturated dephosphorylated archaeol (sat archaeol, core archaeol), and de-CMPed (just an OH group) <-> Caldarchaeol, dibiphytanyldiglyceroltetraether, core GDGT + 2 H2, dihydrogen | cytosol | - | - | -
alpha-D-glucosylcaldarchaeol (G-GDGT) synthesis | saturated dephosphorylated archaeol (sat archaeol, core archaeol), and de-CMPed (just an OH group) + monoglucosylarchaeol (MGA), G-AR <-> alpha-D-glucosylcaldarchaeol, monoglucosyl-caldarchaeol, G-GDGT + 2 H2, dihydrogen | cytosol | - | - | -
Gentiobiosyl-caldarchaeol (2G-GDGT) synthesis | saturated dephosphorylated archaeol (sat archaeol, core archaeol), and de-CMPed (just an OH group) + Diglucosylarchaeol (DGA), 2G-AR <-> Gentiobiosyl-caldarchaeol, 2G-GDGT + 2 H2, dihydrogen | cytosol | - | - | -
(saturated) sn-Caldarchaeo-1-phosphoethanolamine (PE-GDGT) synthesis | saturated dephosphorylated archaeol (sat archaeol, core archaeol), and de-CMPed (just an OH group) + saturated archaetidylethanolamine (PE) PE-AR <-> sn-Caldarchaeo-1-phosphoethanolamine (PE-GDGT) + 2 H2, dihydrogen | cytosol | - | - | -
2x sn-Caldarchaeo-1-phosphoethanolamine (PE PE-GDGT) synthesis | 2 saturated archaetidylethanolamine (PE) PE-AR <-> 2x sn-Caldarchaeo-1-phosphoethanolamine (PE PE-GDGT) + 2 H2, dihydrogen | cytosol | - | - | -
saturated archaetidylinositol and archaeol, PI-GDGT synthesis | saturated archaetidylinositol, 2,3-O-phytanyl-sn-glycero-1-phospho-myo-inositol, (PI saturated) + saturated dephosphorylated archaeol (sat archaeol, core archaeol), and de-CMPed (just an OH group) <-> saturated archaetidylinositol and archaeol, PI-GDGT + 2 H2, dihydrogen | cytosol | - | - | -
saturated archaetidylinositol and Diglucosylarchaeol (DGA) synthesis | saturated archaetidylinositol, 2,3-O-phytanyl-sn-glycero-1-phospho-myo-inositol, (PI saturated) + Diglucosylarchaeol (DGA), 2G-AR <-> saturated archaetidylinositol and Diglucosylarchaeol (DGA), 2G PI + 2 H2, dihydrogen | cytosol | - | - | -
monoglucosylarchaeol (MGA) and saturated archaetidylethanolamine (PE) synthesis | saturated archaetidylethanolamine (PE) PE-AR + monoglucosylarchaeol (MGA), G-AR <-> monoglucosylarchaeol (MGA) and saturated archaetidylethanolamine (PE) + H2, dihydrogen | cytosol | - | - | -
Diglucosylarchaeol (DGA) and saturated archaetidylethanolamine (PE) synthesis | Diglucosylarchaeol (DGA), 2G-AR + saturated archaetidylethanolamine (PE) PE-AR <-> Diglucosylarchaeol (DGA) and saturated archaetidylethanolamine (PE), 2G PE (GDGT) + H2, dihydrogen | cytosol | - | - | -

Subsystem: Lipid Biosynthesis (Tetraethers)